Cardiolipin Biosynthesis CL(i-12:0/a-13:0/i-18:0/a-21:0)[rac] (SMP0357203)

Organism: Homo sapiens
Category: Metabolite Pathway / Metabolic

Reactions among these elements
1. Dihydroxyacetone phosphate + NADH => Glycerol 3-phosphate + NAD; catalysed by Glycerol-3-phosphate dehydrogenase [NAD(+)], cytoplasmic (GPD1)
2. Isododecanoyl-CoA + Glycerol 3-phosphate => Coenzyme A + LysoPA(i-12:0/0:0); catalysed by Glycerol-3-phosphate acyltransferase (GPAM)
3. LysoPA(i-12:0/0:0) + Anteisotridecanoyl-CoA => PA(i-12:0/a-13:0) + Coenzyme A; catalysed by 1-Acyl-sn-glycerol-3-phosphate acyltransferase epsilon (AGPAT5)
4. Cytidine triphosphate + PA(i-12:0/a-13:0) => Pyrophosphate + CDP-DG(i-12:0/a-13:0); catalysed by Phosphatidate cytidylyltransferase 2 (CDS2)
5. CDP-DG(i-12:0/a-13:0) + Glycerol 3-phosphate => PGP(i-12:0/a-13:0) + Cytidine monophosphate; catalysed by CDP-diacylglycerol--glycerol-3-phosphate 3-phosphatidyltransferase, mitochondrial (PGS1)

Proteins
Glycerol-3-phosphate dehydrogenase [NAD(+)], cytoplasmic (GPD1, P21695); 1-Acyl-sn-glycerol-3-phosphate acyltransferase epsilon (AGPAT5, Q9NUQ2); Phosphatidate cytidylyltransferase 2 (CDS2, O95674); CDP-diacylglycerol--glycerol-3-phosphate 3-phosphatidyltransferase, mitochondrial (PGS1, Q32NB8); Phosphatidylglycerophosphatase and protein-tyrosine phosphatase 1 (PTPMT1, Q8WUK0); Cardiolipin synthase (CRLS1, Q9UJA2); Glycerol-3-phosphate acyltransferase

Genes in the diagram
GPAM

Metabolites
Anteisotridecanoyl-CoA; CDP-DG(i-12:0/a-13:0); CDP-DG(i-18:0/a-21:0); Coenzyme A; Cytidine monophosphate; Cytidine triphosphate; Dihydroxyacetone phosphate; Glycerol 3-phosphate; Hydrogen Ion; Isododecanoyl-CoA; LysoPA(i-12:0/0:0); NAD; NADH; PA(i-12:0/a-13:0); PG(16:0/16:0); PGP(i-12:0/a-13:0); Phosphate; Pyrophosphate; Water

Summary
Cardiolipin (CL) is an important component of the inner mitochondrial membrane where it constitutes about 20% of the total lipid composition. It is essential for the optimal function of numerous enzymes that are involved in mitochondrial energy metabolism (Wikipedia). Cardiolipin biosynthesis occurs mainly in the mitochondria, but there also exists an alternative synthesis route for CDP-diacylglycerol that takes place in the endoplasmic reticulum. This second route may supplement this pathway. All membrane-localized enzymes are coloured dark green in the image. First, dihydroxyacetone phosphate (or glycerone phosphate) from glycolysis is used by the cytosolic enzyme glycerol-3-phosphate dehydrogenase [NAD(+)] to synthesize sn-glycerol 3-phosphate. Second, the mitochondrial outer membrane enzyme glycerol-3-phosphate acyltransferase esterifies an acyl-group to the sn-1 position of sn-glycerol 3-phosphate to form 1-acyl-sn-glycerol 3-phosphate (lysophosphatidic acid or LPA). Third, the enzyme 1-acyl-sn-glycerol-3-phosphate acyltransferase converts LPA into phosphatidic acid (PA or 1,2-diacyl-sn-glycerol 3-phosphate) by esterifying an acyl-group to the sn-2 position of the glycerol backbone. PA is then transferred to the inner mitochondrial membrane to continue cardiolipin synthesis. Fourth, magnesium-dependent phosphatidate cytidylyltransferase catalyzes the conversion of PA into CDP-diacylglycerol. Fifth, CDP-diacylglycerol--glycerol-3-phosphate 3-phosphatidyltransferase synthesizes phosphatidylglycerophosphate (PGP). Sixth, phosphatidylglycerophosphatase and protein-tyrosine phosphatase dephosphorylates PGP to form phosphatidylglycerol (PG). Last, cardiolipin synthase catalyzes the synthesis of cardiolipin by transferring a phosphatidyl group from a second CDP-diacylglycerol to PG. It requires a divalent metal cation cofactor.

References
PMID 16678169, PMID 21173190, PMID 22409430, PMID 16460752, PMID 24549054, PMID 7772607, PMID 14702039, PMID 17974005